One subsystem of output (mishakula-group/BioEMMA_article), a genome-scale metabolic model of an organism or community that the file does not name: 3 reactions and 3 genes.

1. 5-aminolevulinate hydro-lyase (adding 5-aminolevulinate and cyclizing; porphobilinogen-forming), EC 4.2.1.24
   2 5-Aminolevulinate → 2 H2O + H+ + Porphobilinogen  (cytosol)
   Genes: GJPNBCKF_04314

2. porphobilinogen:(4-[2-carboxyethyl]-3-[carboxymethyl]pyrrol-2-yl)methyltransferase (hydrolysing), EC 2.5.1.61, 4.3.1.8
   H2O + 4 Porphobilinogen → 4 NH3 + Hydroxymethylbilane  (cytosol)
   Genes: GJPNBCKF_03086

3. Hydroxymethylbilane hydro-lyase(cyclizing), EC 4.2.1.75
   Hydroxymethylbilane ⇌ H2O + UroporphyrinogenIII  (cytosol)
   Genes: GJPNBCKF_03085

Genes: GJPNBCKF_04314, GJPNBCKF_03086, GJPNBCKF_03085

Subsystem: tetrapyrrole biosynthesis II (from glycine)